AGORA 1.03 Methyloversatilis universalis FAM5: Glutamate metabolism
Organism: Methyloversatilis universalis FAM5
7 reactions and 13 genes.

reaction | equation | compartment | EC | gene rule | PMID
GLUR: glutamate racemase | D-Glutamate <=> L-glutamate(1-) | cytosol | 5.1.1.3 | 1000565.3.peg.3772 | -
GLNS: Glutamine Synthetase | ATP + L-glutamate(1-) + Ammonium => ADP + L-glutamine + proton + hydrogenphosphate | cytosol | 6.3.1.2 | 1000565.3.peg.3378 or 1000565.3.peg.49 | -
GLUN: glutaminase | L-glutamine + Water => L-glutamate(1-) + Ammonium | cytosol | 1.4.1.13, 1.4.7.1, 3.5.1.2 | g.3.peg.1732 | -
GLUDC: Glutamate Decarboxylase | L-glutamate(1-) + proton => 4-Aminobutanoate + carbon dioxide | cytosol | 4.1.1.15 | g.3.peg.1227 | -
GLUDy: glutamate dehydrogenase (NADP) | L-glutamate(1-) + Water + Nicotinamide adenine dinucleotide phosphate <=> 2-Oxoglutarate + proton + Nicotinamide adenine dinucleotide phosphate - reduced + Ammonium | cytosol | 1.4.1.13, 1.4.1.3, 1.4.1.4 | 1000565.3.peg.637 | -
GLUOX: L-Glutamate:NADP+ oxidoreductase (transaminating) | 2 L-glutamate(1-) + Nicotinamide adenine dinucleotide phosphate <=> 2-Oxoglutarate + L-glutamine + proton + Nicotinamide adenine dinucleotide phosphate - reduced | cytosol | - | (g.3.peg.481 or g.3.peg.2385) and (g.3.peg.365) | -
GLUSy: glutamate synthase (NADPH) | 2-Oxoglutarate + L-glutamine + proton + Nicotinamide adenine dinucleotide phosphate - reduced => 2 L-glutamate(1-) + Nicotinamide adenine dinucleotide phosphate | cytosol | 1.4.1.13 | 1000565.3.peg.1812 or 1000565.3.peg.1813 or 1000565.3.peg.3380 or 1000565.3.peg.3381 | -

Genes: 1000565.3.peg.3378, 1000565.3.peg.49, g.3.peg.1227, 1000565.3.peg.637, g.3.peg.1732, g.3.peg.481, g.3.peg.2385, g.3.peg.365, 1000565.3.peg.3772, 1000565.3.peg.1812, 1000565.3.peg.1813, 1000565.3.peg.3380, 1000565.3.peg.3381